One subsystem of Desulfovibrio_desulfuricans_G20_SEED_model (yw595/SEED), a genome-scale metabolic model of Desulfovibrio desulfuricans: 6 reactions and 6 genes.

1. ATP:cob(I)yrinic acid-a,c-diamide Cobeta-adenosyltransferase, EC 2.5.1.17
   ATP + Cob(I)yrinate diamide <-> Triphosphate + Adenosyl cobyrinate diamide  (cytosol)
   Genes: peg.1462

2. adenosylcobyric acid synthase (glutamine-hydrolysing), EC 6.3.5.10
   4 H2O + 4 ATP + 4 L-Glutamine + Adenosyl cobyrinate diamide <-> 4 ADP + 4 Phosphate + 4 L-Glutamate + 4 H+ + Adenosylcobyric acid  (cytosol)
   Genes: peg.859

3. Adenosyl cobinamide phosphate guanyltransferase, EC 2.7.7.62
   GTP + H+ + Adenosyl cobinamide phosphate <-> PPi + Adenosylcobinamide-GDP  (cytosol)
   Genes: peg.3770

4. Adenosylcobalamin 5'-phosphate synthase, EC 2.7.8.26
   alpha-Ribazole + Adenosylcobinamide-GDP <-> GMP + Calomide  (cytosol)
   Genes: peg.3127

5. L-threonine-O-3-phosphate carboxy-lyase, EC 4.1.1.81
   H+ + L-Threonine phosphate -> CO2 + (R)-1-Aminopropan-2-yl phosphate  (cytosol)
   Genes: peg.1773

6. Nicotinate-nucleotide:dimethylbenzimidazole, EC 2.4.2.21
   Nicotinate ribonucleotide + Dimethylbenzimidazole <-> H+ + Niacin + alpha-Ribazole 5'-phosphate  (cytosol)
   Genes: peg.2479

Genes: peg.1462, peg.3127, peg.3770, peg.1773, peg.859, peg.2479

Subsystem: Cobalamin synthesis